A KEGG organism pathway
Organism: Paenarthrobacter sp. R1 (Prokaryotes > Bacteria > Actinomycetota > Paenarthrobacter)
The steps and any description are KEGG's general ones. This genome's genes are matched to them by orthology.
Only part of this genome's gene assignments is listed here.

Reactions
- Anthranilate => Anthraniloyl-CoA. ATP + Anthranilate + CoA <=> AMP + Diphosphate + Anthraniloyl-CoA (R00982, EC 6.2.1.32). Catalysed by 2-aminobenzoate-CoA ligase: QN084_21500.
- Anthraniloyl-CoA => 2-Amino-5-oxocyclohex-1-enecarbonyl-CoA. Anthraniloyl-CoA + Oxygen + 2 NADH + 2 H+ <=> 2-Amino-5-oxocyclohex-1-enecarbonyl-CoA + H2O + 2 NAD+ (R03998, EC 1.14.13.40). Catalysed by anthraniloyl-CoA monooxygenase: QN084_21505.
- Anthraniloyl-CoA => 2-Amino-5-oxocyclohex-1-enecarbonyl-CoA. Anthraniloyl-CoA + Oxygen + 2 NADPH + 2 H+ <=> 2-Amino-5-oxocyclohex-1-enecarbonyl-CoA + H2O + 2 NADP+ (R03999, EC 1.14.13.40). Catalysed by anthraniloyl-CoA monooxygenase: QN084_21505.
- Benzoyl phosphate => Benzoate. Benzoyl phosphate + H2O <=> Benzoate + Orthophosphate (R01421, EC 3.6.1.7). Catalysed by acylphosphatase: QN084_17185.
- Phenol => Catechol. Phenol + Oxygen + NADPH + H+ <=> Catechol + NADP+ + H2O (R00815, EC 1.14.13.7). Catalysed by phenol 2-monooxygenase (NADPH): QN084_21620.
- Crotonoyl-CoA => (S)-3-Hydroxybutanoyl-CoA. (S)-3-Hydroxybutanoyl-CoA <=> Crotonoyl-CoA + H2O (R03026, EC 4.2.1.17). Catalysed by enoyl-CoA hydratase: QN084_14070.
- Benzonitrile => Benzoate. Benzonitrile + 2 H2O <=> Benzoate + Ammonia (R05591, EC 3.5.5.1). Catalysed by nitrilase: QN084_10090.
- Benzamide => Benzoate. Benzamide + H2O <=> Benzoate + Ammonia (R05590, EC 3.5.1.4). Catalysed by amidase: QN084_11195.

Name of this pathway: Aminobenzoate degradation - Paenarthrobacter sp. R1
KEGG pathway phrz00627
Class: Metabolism > Xenobiotics biodegradation and metabolism
